A KEGG organism pathway
Organism: Legionella pneumophila subsp. pneumophila ATCC 43290 (serogroup 12) (Prokaryotes > Bacteria > other Gammaproteobacteria > Legionella)
Projected from a reference pathway through KEGG orthologs, so not all of it need apply to this organism.

Reaction sequence 1 (genes listed for only part of it):
1. Chorismate <=> 4-Hydroxybenzoate. Reaction R01302. No gene is listed for this step.
2. 4-Hydroxybenzoate + all-trans-Polyprenyl diphosphate => 4-Hydroxy-3-polyprenylbenzoate. all-trans-Polyprenyl diphosphate + 4-Hydroxybenzoate <=> 4-Hydroxy-3-polyprenylbenzoate + Diphosphate (R05000, EC 2.5.1.39). Catalysed by 4-hydroxybenzoate polyprenyltransferase: lp12_1368.
3. 4-Hydroxy-3-polyprenylbenzoate => 2-Polyprenylphenol. 2-Polyprenylphenol + CO2 <=> 4-Hydroxy-3-polyprenylbenzoate (R04985, EC 4.1.1.98). Catalysed by 4-hydroxy-3-polyprenylbenzoate decarboxylase: lp12_2922; flavin prenyltransferase: lp12_2872.
4. 2-Polyprenylphenol => 2-Polyprenyl-6-hydroxyphenol. 2-Polyprenylphenol + NADPH + H+ + Oxygen <=> 2-Polyprenyl-6-hydroxyphenol + NADP+ + H2O (R08768, EC 1.14.13.240). Catalysed by 2-polyprenylphenol 6-hydroxylase: lp12_0080.
5. 2-Polyprenyl-6-hydroxyphenol => 2-Polyprenyl-6-methoxyphenol. 2-Polyprenyl-6-hydroxyphenol + S-Adenosyl-L-methionine <=> 2-Polyprenyl-6-methoxyphenol + S-Adenosyl-L-homocysteine (R08769, EC 2.1.1.222). Catalysed by 2-polyprenyl-6-hydroxyphenyl methylase / 3-demethylubiquinone-9 3-methyltransferase: lp12_1637.
6. 2-Polyprenyl-6-methoxyphenol => 2-Methoxy-6-all-trans-polyprenyl-1,4-benzoquinol. 2-Polyprenyl-6-methoxyphenol + Oxygen <=> 2-Methoxy-6-all-trans-polyprenyl-1,4-benzoquinol + H2O (R12658, EC 1.14.13.-). Catalysed by 2-octaprenyl-6-methoxyphenol hydroxylase: lp12_0079.
7. 2-Methoxy-6-all-trans-polyprenyl-1,4-benzoquinol => 5-Methoxy-2-methyl-3-(all-trans-polyprenyl)benzene-1,4-diol. S-Adenosyl-L-methionine + 2-Methoxy-6-all-trans-polyprenyl-1,4-benzoquinol <=> S-Adenosyl-L-homocysteine + 5-Methoxy-2-methyl-3-(all-trans-polyprenyl)benzene-1,4-diol (R09737, EC 2.1.1.201). Catalysed by demethylmenaquinone methyltransferase / 2-methoxy-6-polyprenyl-1,4-benzoquinol methylase: lp12_2891.
8. 5-Methoxy-2-methyl-3-(all-trans-polyprenyl)benzene-1,4-diol => 3-Demethylubiquinol. 5-Methoxy-2-methyl-3-(all-trans-polyprenyl)benzene-1,4-diol + Reduced acceptor + Oxygen <=> 3-Demethylubiquinol + Acceptor + H2O (R12067, EC 1.14.99.60). Catalysed by 3-demethoxyubiquinol 3-hydroxylase: lp12_0028.
9. 3-Demethylubiquinol => Ubiquinol. S-Adenosyl-L-methionine + 3-Demethylubiquinol <=> S-Adenosyl-L-homocysteine + Ubiquinol (R12657, EC 2.1.1.64). Catalysed by 2-polyprenyl-6-hydroxyphenyl methylase / 3-demethylubiquinone-9 3-methyltransferase: lp12_1637.

Further reactions:
- Demethylmenaquinol => Menaquinol. Demethylmenaquinol + S-Adenosyl-L-methionine <=> Menaquinol + S-Adenosyl-L-homocysteine (R09736, EC 2.1.1.163). Catalysed by demethylmenaquinone methyltransferase / 2-methoxy-6-polyprenyl-1,4-benzoquinol methylase: lp12_2891.
- Phylloquinone => Phylloquinol. Phylloquinone + NADH + H+ <=> Phylloquinol + NAD+ (R03816, EC 1.6.5.2). Catalysed by NAD(P)H dehydrogenase (quinone): lp12_0653.
- Links 2-Polyprenyl-3-methyl-6-methoxy-1,4-benzoquinone and 2-Polyprenyl-3-methyl-5-hydroxy-6-methoxy-1,4-benzoquinone. 2-Polyprenyl-3-methyl-6-methoxy-1,4-benzoquinone + Reduced acceptor + Oxygen <=> 2-Polyprenyl-3-methyl-5-hydroxy-6-methoxy-1,4-benzoquinone + Acceptor + H2O (R08775, EC 1.14.13.-). Catalysed by 3-demethoxyubiquinol 3-hydroxylase: lp12_0028.
- Menaquinone => Menaquinol. Menaquinone + H+ + NADH <=> Menaquinol + NAD+ (R02964, EC 1.6.5.2). Catalysed by NAD(P)H dehydrogenase (quinone): lp12_0653.
- 3-(4-Hydroxyphenyl)pyruvate => Homogentisate. 3-(4-Hydroxyphenyl)pyruvate + Oxygen <=> Homogentisate + CO2 (R02521, EC 1.13.11.27). Catalysed by 4-hydroxyphenylpyruvate dioxygenase: lp12_2270.
- 2-Polyprenyl-6-methoxyphenol + Oxygen <=> 2-Polyprenyl-6-methoxy-1,4-benzoquinone + H2O (R08773, EC 1.14.13.-). Catalysed by 2-octaprenyl-6-methoxyphenol hydroxylase: lp12_0079.
- 2-Polyprenyl-6-methoxy-1,4-benzoquinone + S-Adenosyl-L-methionine <=> 2-Polyprenyl-3-methyl-6-methoxy-1,4-benzoquinone + S-Adenosyl-L-homocysteine (R08774). Catalysed by demethylmenaquinone methyltransferase / 2-methoxy-6-polyprenyl-1,4-benzoquinol methylase: lp12_2891.

Name of this pathway: Ubiquinone and other terpenoid-quinone biosynthesis - Legionella pneumophila subsp. pneumophila ATCC 43290 (serogroup 12)
KEGG pathway lpe00130
Class: Metabolism > Metabolism of cofactors and vitamins
